2702.434 (emmamglass/bacterialvaginosis_interactions): Drug metabolism - cytochrome P450
Organism: Gardnerella vaginalis
4 reactions and 2 genes.
The model file names no subsystems; reactions are grouped by the subsystem or pathway that their identifiers have in BiGG, VMH, KEGG or MetaCyc, so a group may be only a fragment of its pathway.
The model names genes by KEGG entries, such as abs:AZOBR_p1130155. These are probably homologs, not this organism's own genes.

1. 4-Glutathionyl Cyclophosphamide Hydrolase, EC 2.5.1.18
   Aldophosphamide + GSH ⇌ 4-Glutathionyl cyclophosphamide + H2O  (cytosol)
   Genes: abs:AZOBR_p1130155

2. 2-phenyl-1,3-propanediol monocarbamate:NAD+ oxidoreductase, EC 1.1.1.1
   2-Phenyl-1,3-propanediol monocarbamate + NAD ⇌ 3-Carbamoyl-2-phenylpropionaldehyde + NADH + H+  (cytosol)
   Genes: gvg:HMPREF0421_20841

3. 4-hydroxy-5-phenyltetrahydro-1,3-oxazin-2-one:NAD+ oxidoreductase, EC 1.1.1.1
   4-Hydroxy-5-phenyltetrahydro-1,3-oxazin-2-one + NAD → 5-Phenyl-1,3-oxazinane-2,4-dione + NADH + H+  (cytosol)
   Genes: gvg:HMPREF0421_20841

4. alcophosphamide:NAD+ oxidoreductase, EC 1.1.1.1
   NADH + H+ + Aldophosphamide ⇌ Alcophosphamide + NAD  (cytosol)
   Genes: gvg:HMPREF0421_20841

Genes: abs:AZOBR_p1130155, gvg:HMPREF0421_20841